AGORA2 Escherichia coli PA8: Sulfur metabolism
Organism: Escherichia coli PA8
7 reactions and 9 genes.

1. Sulfate adenyltransferase, EC 2.7.7.4
   ATP + GTP + H2O + sulfate → 5-adenylyl sulfate(2-) + GDP + phosphate + Diphosphate  (cytosol)
   Genes: ECPA8_RS07080 and ECPA8_RS07075

2. Taurine dioxygenase, EC 1.14.11.17
   2-Oxoglutarate + O2 + Taurine → Aminoacetaldehyde + CO2 + H+ + Sulfite + Succinate  (cytosol)
   Genes: ECPA8_RS20305

3. sulfite reductase (NADPH2), EC 1.8.1.2
   5 H+ + 3 NADPH + Sulfite → 3 H2O + Hydrogen sulfide + 3 NADP+  (cytosol)
   Genes: 1005492.3.3781_14.peg or 1005492.3.3782_15.peg

4. Thiosulfate Sulfurtransferase, EC 2.8.1.1
   hydrogen cyanide + thiosulfate(2-) ⇌ H+ + Sulfite + thiocyanate  (cytosol)
   Genes: ECPA8_RS04050

5. FMN-dependent monooxygenase taurine
   Reduced FMN + O2 + Taurine → Aminoacetaldehyde + FMN + H2O + H+ + Sulfite  (cytosol)
   Genes: ECPA8_RS10520

6. AMP,sulfite:thioredoxin-disulfide oxidoreductase(adenosine-5-phosphosulfate-forming), EC 1.8.4.10
   H2O + Phosphoadenosine phosphosulfate + Reduced thioredoxin → AMP + 2 H+ + phosphate + Sulfite + Oxidized thioredoxin  (cytosol)
   Genes: unknown gene and ECPA8_RS07025

7. Thioredoxin reductase (EC 1.8.1.9)
   H+ + NADPH + Oxidized thioredoxin ⇌ NADP+ + Reduced thioredoxin  (cytosol)
   Genes: ECPA8_RS10295

Genes: ECPA8_RS07025, ECPA8_RS07080, ECPA8_RS07075, 1005492.3.3781_14.peg, 1005492.3.3782_15.peg, ECPA8_RS20305, ECPA8_RS10520, ECPA8_RS04050, ECPA8_RS10295